2702.96 (emmamglass/bacterialvaginosis_interactions): Drug metabolism - other enzymes
Organism: Gardnerella vaginalis
5 reactions and 6 genes.
The model file names no subsystems; reactions are grouped by the subsystem or pathway that their identifiers have in BiGG, VMH, KEGG or MetaCyc, so a group may be only a fragment of its pathway.
The model names genes by KEGG entries, such as bpsp:AH67_02765. These are probably homologs, not this organism's own genes.

- 6-Methylmercaptopurine + PRPP <-> 6-Methylthioinosine-5'-monophosphate + PPi + H+ in the cytosol. 6-Methylthiopurine 5'-Monophosphate Ribonucleotide:Diphosphate Phospho-D-Ribosyltransferase (EC 2.4.2.8), encoded by bpsp:AH67_02765.
- Mercaptopurine + PRPP <-> 6-Thioinosine 5'-monophosphate + PPi + H+ in the cytosol. 6-Thioinosine 5'-Monophosphate:Diphosphate Phospho-D-Ribosyltransferase (EC 2.4.2.8), encoded by bpsp:AH67_02765.
- 6-Thioinosine 5'-monophosphate + H2O + NAD <-> 6-Thioxanthine 5'-monophosphate + NADH + H+ in the cytosol. 6-thioinosine 5'-monophosphate:NAD+ oxidoreductase (EC 1.1.1.205), encoded by sij:SCIP_0454 or sij:SCIP_0721 or mla:Mlab_1382.
- H2O + ATP + L-Glutamine + 6-Thioxanthine 5'-monophosphate <-> 6-Thioguanosine monophosphate + PPi + AMP + L-Glutamate + 3 H+ in the cytosol. 6-Thioxanthine 5'-Monophosphate:L-Glutamine Amido-Ligase (Amp-Forming) (EC 6.3.5.2), encoded by bang:BBAG_0182 or sij:SCIP_0558.
- Thioguanine + PRPP <-> 6-Thioguanosine monophosphate + PPi + H+ in the cytosol. 6-Thioguanosine Monophosphate:Diphosphate Phospho-D-Ribosyltransferase (EC 2.4.2.8), encoded by bpsp:AH67_02765.